AGORA2 Prevotella oulorum F0390: Lipopolysaccharide biosynthesis
Organism: Prevotella oulorum F0390
30 reactions and 10 genes.
Reactions are grouped by the subsystem they have in other AGORA2 strains.

- D-Arabinose 5-phosphate + H2O + Phosphoenolpyruvate ⇌ 3-Deoxy-D-manno-octulosonate 8-phosphate + phosphate in the cytoplasm. 3-deoxy-D-manno-octulosonic-acid 8-phosphate synthease, reversible (EC 2.5.1.55), encoded by kdsA [HMPREF9431_RS02915].
- H2O + 3-Deoxy-D-manno-octulosonate 8-phosphate → 3-Deoxy-D-manno-2-octulosonate + phosphate in the cytoplasm. 3-deoxy-manno-octulosonate-8-phosphatase (EC 3.1.3.45), encoded by HMPREF9431_RS02480.
- CTP + 3-Deoxy-D-manno-2-octulosonate → CMP-3-deoxy-D-manno-octulosonate + Diphosphate in the cytoplasm. 3-deoxy-manno-octulosonate cytidylyltransferase (EC 2.7.7.38), encoded by kdsB [HMPREF9431_RS02420].
- CMP-3-deoxy-D-manno-octulosonate + KDO-lipid IV(A) ⇌ CMP + H+ + KDO(2)-lipid IV(A) in the cytoplasm. 3-deoxy-D-manno-octulosonic acid transferase (EC 2.4.99.13), encoded by HMPREF9431_RS07555.
- Dodecanoyl-ACP (n-C12:0ACP) + KDO(2)-lipid IV(A) → acyl carrier protein + KDO(2)-lipid IV(A) with laurate in the cytoplasm. Endotoxin Synthesis (lauroyl transferase) (EC 2.3.1.-), encoded by HMPREF9431_RS06970.
- KDO(2)-lipid IV(A) with laurate + Myristoyl-ACP (n-C14:0ACP) → acyl carrier protein + KDO(2)-lipid (A) in the cytoplasm. Endotoxin Synthesis (myristoyl transferase) (EC 2.3.1.-), no gene assigned.
- ADP-L-glycero-D-manno-heptose + KDO(2)-lipid (A) → ADP + H+ + heptosyl-kdo2-lipidA in the cytoplasm. heptosyltransferase I (LPS core synthesis) (EC 2.4.1.-), no gene assigned.
- ADP-L-glycero-D-manno-heptose + heptosyl-kdo2-lipidA → ADP + H+ + heptosyl-heptosyl-kdo2-lipidA in the cytoplasm. heptosyltransferase II (LPS core synthesis) (EC 2.4.1.-), no gene assigned.
- ATP + heptosyl-heptosyl-kdo2-lipidA → ADP + H+ + phospho-heptosyl-heptosyl-kdo2-lipidA in the cytoplasm. LPS heptose kinase I (LPS core synthesis) (EC 2.7.1.166), no gene assigned.
- ADP-L-glycero-D-manno-heptose + phospho-heptosyl-heptosyl-kdo2-lipidA → ADP + H+ + heptosyl-phospho-heptosyl-heptosyl-kdo2-lipidA in the cytoplasm. heptosyltransferase III (LPS core synthesis) (EC 2.4.1.-), no gene assigned.
- ATP + heptosyl-phospho-heptosyl-heptosyl-kdo2-lipidA → ADP + H+ + phospho-heptosyl-phospho-heptosyl-heptosyl-kdo2-lipidA in the cytoplasm. LPS heptose kinase II (LPS core synthesis) (EC 2.7.1.167), no gene assigned.
- CMP-3-deoxy-D-manno-octulosonate + phospho-heptosyl-phospho-heptosyl-heptosyl-kdo2-lipidA → CMP + H+ + kdo-phospho-heptosyl-phospho-heptosyl-heptosyl-kdo2-lipidA in the cytoplasm. 3-deoxy-D-manno-octulosonic acid transferase III (LPS core biosynthesis) (EC 2.4.99.12), no gene assigned.
- dTDP-L-rhamnose + kdo-phospho-heptosyl-phospho-heptosyl-heptosyl-kdo2-lipidA → dTDP + H+ + inner core oligosaccharide lipid A (E coli) in the cytoplasm. rhamnosyltransferase I (LPS core biosynthesis) (EC 2.4.1.-), no gene assigned.
- inner core oligosaccharide lipid A (E coli) + UDPglucose → glucosyl-inner core oligosaccharide lipid A + H+ + UDP in the cytoplasm. glucosyltransferase I (LPS core synthesis) (EC 2.4.1.-), no gene assigned.
- glucosyl-inner core oligosaccharide lipid A + UDPglucose → galactosyl-glucosyl-inner core oligosaccharide lipid A + H+ + UDP in the cytoplasm. galactosyltransferase I (LPS core synthesis) (EC 2.4.1.-), no gene assigned.
- galactosyl-glucosyl-inner core oligosaccharide lipid A + UDPglucose → glucosyl-galactosyl-glucosyl-inner core oligosaccharide lipid A + H+ + UDP in the cytoplasm. glucosyltransferase II (LPS core synthesis) (EC 2.4.1.-), no gene assigned.
- glucosyl-galactosyl-glucosyl-inner core oligosaccharide lipid A + UDPglucose → glucosyl-glucosyl-galactosyl-glucosyl-inner core oligosaccharide lipid A + H+ + UDP in the cytoplasm. glucosyltransferase III (LPS core synthesis) (EC 2.4.1.-), no gene assigned.
- ADP-L-glycero-D-manno-heptose + glucosyl-glucosyl-galactosyl-glucosyl-inner core oligosaccharide lipid A → ADP + core oligosaccharide lipid A + H+ in the cytoplasm. heptosyltransferase IV (LPS core synthesis) (EC 2.4.1.56), no gene assigned.
- CMP-3-deoxy-D-manno-octulosonate + 2,3,23-Tetrakis(beta-hydroxymyristoyl)-D-glucosaminyl-1,6-beta-D-glucosamine 1,4-bisphosphate → CMP + H+ + KDO-lipid IV(A) in the cytoplasm. 3-deoxy-D-manno-octulosonic acid transferase (EC 2.4.99.12), encoded by HMPREF9431_RS07555.
- Sedoheptulose 7-phosphate ⇌ D-Glycero-D-manno-heptose 7-phosphate in the cytoplasm. sedoheptulose 7-phosphate isomerase (reversible) (EC 5.3.1.-), no gene assigned.
- ATP + D-Glycero-D-manno-heptose 7-phosphate → ADP + D-Glycero-D-manno-heptose 1,7-bisphosphate + H+ in the cytoplasm. D-glycero-D-manno-heptose 7-phosphate kinase (EC 2.7.1.167, 2.7.7.70), no gene assigned.
- D-Glycero-D-manno-heptose 1,7-bisphosphate + H2O → D-Glycero-D-manno-heptose 1-phosphate + phosphate in the cytoplasm. D-glycero-D-manno-heptose 1,7-bisphosphate phosphatase (EC 3.1.3.82, 3.1.3.83), no gene assigned.
- ATP + D-Glycero-D-manno-heptose 1-phosphate + H+ → ADP-D-glycero-D-manno-heptose + Diphosphate in the cytoplasm. D-glycero-D-manno-hepose 1-phosphate adenyltransferase (EC 2.7.1.167, 2.7.7.70), no gene assigned.
- ADP-D-glycero-D-manno-heptose → ADP-L-glycero-D-manno-heptose in the cytoplasm. ADP-D-glycero-D-manno-heptose epimerase (EC 5.1.3.20), no gene assigned.
- dTDP-4-dehydro-6-deoxy-L-mannose(2-) + H+ + NADPH ⇌ dTDP-L-rhamnose + NADP+ in the cytoplasm. dTDP-4-dehydrorhamnose reductase, reversible (EC 1.1.1.133), encoded by rfbD [HMPREF9431_RS01140].
- H2O + UDP-3-O-(3-hydroxytetradecanoyl)-N-acetylglucosamine → Acetate + UDP-3-O-(3-hydroxytetradecanoyl)-D-glucosamine in the cytoplasm. UDP-3-O-acetylglucosamine deacetylase (EC 3.5.1.108), no gene assigned.
- (R)-3-Hydroxytetradecanoyl-[acyl-carrier protein] + UDP-3-O-(3-hydroxytetradecanoyl)-D-glucosamine → acyl carrier protein + H+ + UDP-2,3-bis(3-hydroxytetradecanoyl)glucosamine in the cytoplasm. UDP-3-O-(3-hydroxymyristoyl)glucosamine acyltransferase (EC 2.3.1.191), encoded by lpxD [HMPREF9431_RS02305].
- 2,3-Bis(3-hydroxytetradecanoyl)-beta-D-glucosaminyl 1-phosphate + UDP-2,3-bis(3-hydroxytetradecanoyl)glucosamine → H+ + Lipid A Disaccharide + UDP in the cytoplasm. Lipid A disaccaride synthase (EC 2.4.1.182), encoded by lpxB [HMPREF9431_RS01040].
- ATP + Lipid A Disaccharide → ADP + H+ + 2,3,23-Tetrakis(beta-hydroxymyristoyl)-D-glucosaminyl-1,6-beta-D-glucosamine 1,4-bisphosphate in the cytoplasm. Tetraacyldisaccharide 4kinase (EC 2.7.1.130), encoded by lpxK [HMPREF9431_RS03445].
- H2O + UDP-2,3-bis(3-hydroxytetradecanoyl)glucosamine → 2 H+ + 2,3-Bis(3-hydroxytetradecanoyl)-beta-D-glucosaminyl 1-phosphate + UMP in the cytoplasm. UDP-sugar hydrolase (EC 3.6.1.45), encoded by HMPREF9431_RS07805.

Genes: HMPREF9431_RS07555, HMPREF9431_RS06970, kdsB, HMPREF9431_RS02480, kdsA, lpxB, rfbD, lpxK, lpxD, HMPREF9431_RS07805